One subsystem of AGORA2 Bacillus cereus BAG5X12 1, a genome-scale metabolic model of Bacillus cereus BAG5X12 1, version 2.01: 7 reactions and 9 genes.

1. Erythronate 4-phosphate (4per) dehydrogenase, EC 1.1.1.290
   4-Phospho-D-erythronate + NAD+ <=> H+ + NADH + 2-Oxo-3-hydroxy-4-phosphobutanoate  (cytosol)
   Genes: 1053190.3.1675_4.peg

2. O-Phospho-4-hydroxy-L-threonine:2-oxoglutarate aminotransferase, EC 2.6.1.52
   L-glutamate + 2-Oxo-3-hydroxy-4-phosphobutanoate <=> 2-Oxoglutarate + O-Phospho-4-hydroxy-L-threonine  (cytosol)
   Genes: 1053190.3.1674.peg

3. 4-Hydroxy-L-threonine synthase, EC 4.2.3.1
   H2O + O-Phospho-4-hydroxy-L-threonine => 4-Hydroxy-L-threonine + phosphate  (cytosol)
   Genes: WP_000276433.1 or IEG_RS14830

4. Pyridoxine biosynthesis glutamine amidotransferase, EC 2.4.2.-
   Glyceraldehyde 3-phosphate + L-glutamine + D-ribulose 5-phosphate(2-) => L-glutamate + 3 H2O + H+ + phosphate + Pyridoxal 5-phosphate  (cytosol)
   Genes: IEG_RS00030 or IEG_RS00025

5. Pyridoxamine Kinase, EC 2.7.1.35
   ATP + Pyridoxamine => ADP + H+ + Pyridoxamine 5-phosphate  (cytosol)
   Genes: IEG_RS14825 or WP_000612105.1

6. Pyridoxal Kinase, EC 2.7.1.35
   ATP + Pyridoxal => ADP + H+ + Pyridoxal 5-phosphate  (cytosol)
   Genes: 1053190.3.5023_12.peg

7. Pyridoxine Kinase, EC 2.7.1.35
   ATP + Pyridoxine => ADP + H+ + Pyridoxine 5-phosphate  (cytosol)
   Genes: WP_000612105.1 or IEG_RS14825

Genes: WP_000276433.1, IEG_RS14830, 1053190.3.1674.peg, 1053190.3.1675_4.peg, IEG_RS00030, IEG_RS00025, IEG_RS14825, WP_000612105.1, 1053190.3.5023_12.peg

Subsystem: Vitamin B6 metabolism